Pathway: Biosynthesis of amino acids - Cryptococcus tetragattii
KEGG pathway cteg01230
Organism: Cryptococcus tetragattii (Eukaryotes > Fungi > Basidiomycetes > Tremellomycetes)
Genes are placed on KEGG's reference pathway by orthology. The organism may not use every step.
Class: Pathway map

[Valine/isoleucine biosynthesis, pyruvate => valine / 2-oxobutanoate => isoleucine (module M00019, complete in this genome)]
1) Pyruvate => (S)-2-Acetolactate. (S)-2-Acetolactate + CO2 <=> 2 Pyruvate (R00226, EC 2.2.1.6). Catalysed by acetolactate synthase I/II/III large subunit: I308_102720 (91989576); acetolactate synthase I/III small subunit: I308_106356 (91993211).
2) (S)-2-Acetolactate <=> 3-Hydroxy-3-methyl-2-oxobutanoic acid (R05071, EC 1.1.1.86). Catalysed by ketol-acid reductoisomerase: I308_103754 (91990610).
3) 3-Hydroxy-3-methyl-2-oxobutanoic acid => (R)-2,3-Dihydroxy-3-methylbutanoate. (R)-2,3-Dihydroxy-3-methylbutanoate + NADP+ <=> 3-Hydroxy-3-methyl-2-oxobutanoic acid + NADPH + H+ (R04440, EC 1.1.1.86). Catalysed by ketol-acid reductoisomerase: I308_103754.
Alternative to steps 2-3: (S)-2-Acetolactate => (R)-2,3-Dihydroxy-3-methylbutanoate. (R)-2,3-Dihydroxy-3-methylbutanoate + NADP+ <=> (S)-2-Acetolactate + NADPH + H+ (R04439, EC 1.1.1.86). Catalysed by ketol-acid reductoisomerase: I308_103754.
4) (R)-2,3-Dihydroxy-3-methylbutanoate => 3-Methyl-2-oxobutanoic acid. (R)-2,3-Dihydroxy-3-methylbutanoate <=> 3-Methyl-2-oxobutanoic acid + H2O (R04441, EC 4.2.1.9). Catalysed by dihydroxy-acid dehydratase: I308_105830 (91992685).
5) 3-Methyl-2-oxobutanoic acid <=> L-Valine. L-Valine + 2-Oxoglutarate <=> 3-Methyl-2-oxobutanoic acid + L-Glutamate (R01214, EC 2.6.1.42). Catalysed by branched-chain amino acid aminotransferase: I308_106004 (91992859), I308_106410 (91993265).
6) New starting compound: 2-Oxobutanoate => (S)-2-Aceto-2-hydroxybutanoate. Pyruvate + 2-Oxobutanoate <=> (S)-2-Aceto-2-hydroxybutanoate + CO2 (R08648, EC 2.2.1.6). Catalysed by acetolactate synthase I/II/III large subunit: I308_102720; acetolactate synthase I/III small subunit: I308_106356.
7) (S)-2-Aceto-2-hydroxybutanoate <=> (R)-3-Hydroxy-3-methyl-2-oxopentanoate (R05069, EC 1.1.1.86). Catalysed by ketol-acid reductoisomerase: I308_103754.
8) (R)-3-Hydroxy-3-methyl-2-oxopentanoate => (R)-2,3-Dihydroxy-3-methylpentanoate. (R)-2,3-Dihydroxy-3-methylpentanoate + NADP+ <=> (R)-3-Hydroxy-3-methyl-2-oxopentanoate + NADPH + H+ (R05068, EC 1.1.1.86). Catalysed by ketol-acid reductoisomerase: I308_103754.
9) (R)-2,3-Dihydroxy-3-methylpentanoate => (S)-3-Methyl-2-oxopentanoic acid. (R)-2,3-Dihydroxy-3-methylpentanoate <=> (S)-3-Methyl-2-oxopentanoic acid + H2O (R05070, EC 4.2.1.9). Catalysed by dihydroxy-acid dehydratase: I308_105830.
10) (S)-3-Methyl-2-oxopentanoic acid <=> L-Isoleucine. L-Isoleucine + 2-Oxoglutarate <=> (S)-3-Methyl-2-oxopentanoic acid + L-Glutamate (R02199, EC 2.6.1.42). Catalysed by branched-chain amino acid aminotransferase: I308_106004, I308_106410.

[Histidine biosynthesis, PRPP => histidine (module M00026, complete in this genome)]
1) 5-Phospho-alpha-D-ribose 1-diphosphate => 1-(5-Phospho-D-ribosyl)-ATP. 1-(5-Phospho-D-ribosyl)-ATP + Diphosphate <=> ATP + 5-Phospho-alpha-D-ribose 1-diphosphate (R01071, EC 2.4.2.17). Catalysed by ATP phosphoribosyltransferase: I308_100336 (91987194).
2) 1-(5-Phospho-D-ribosyl)-ATP => Phosphoribosyl-AMP. 1-(5-Phospho-D-ribosyl)-ATP + H2O <=> Phosphoribosyl-AMP + Diphosphate (R04035, EC 3.6.1.31). Catalysed by phosphoribosyl-ATP pyrophosphohydrolase / phosphoribosyl-AMP cyclohydrolase / histidinol dehydrogenase: I308_105380 (91992235).
3) Phosphoribosyl-AMP => 5-(5-Phospho-D-ribosylaminoformimino)-1-(5-phosphoribosyl)-imidazole-4-carboxamide. Phosphoribosyl-AMP + H2O <=> 5-(5-Phospho-D-ribosylaminoformimino)-1-(5-phosphoribosyl)-imidazole-4-carboxamide (R04037, EC 3.5.4.19). Catalysed by phosphoribosyl-ATP pyrophosphohydrolase / phosphoribosyl-AMP cyclohydrolase / histidinol dehydrogenase: I308_105380.
4) 5-(5-Phospho-D-ribosylaminoformimino)-1-(5-phosphoribosyl)-imidazole-4-carboxamide <=> N-(5'-Phospho-D-1'-ribulosylformimino)-5-amino-1-(5''-phospho-D-ribosyl)-4-imidazolecarboxamide (R04640, EC 5.3.1.16). Catalysed by phosphoribosylformimino-5-aminoimidazole carboxamide ribotide isomerase: I308_102437 (91989294).
5) N-(5'-Phospho-D-1'-ribulosylformimino)-5-amino-1-(5''-phospho-D-ribosyl)-4-imidazolecarboxamide => D-erythro-1-(Imidazol-4-yl)glycerol 3-phosphate. N-(5'-Phospho-D-1'-ribulosylformimino)-5-amino-1-(5''-phospho-D-ribosyl)-4-imidazolecarboxamide + L-Glutamine <=> D-erythro-1-(Imidazol-4-yl)glycerol 3-phosphate + 1-(5'-Phosphoribosyl)-5-amino-4-imidazolecarboxamide + L-Glutamate (R04558, EC 4.3.2.10). Catalysed by imidazole glycerol-phosphate synthase: I308_100986 (91987844).
6) D-erythro-1-(Imidazol-4-yl)glycerol 3-phosphate => 3-(Imidazol-4-yl)-2-oxopropyl phosphate. Reaction R03457. No gene is listed for this step.
7) 3-(Imidazol-4-yl)-2-oxopropyl phosphate => L-Histidinol phosphate. L-Histidinol phosphate + 2-Oxoglutarate <=> 3-(Imidazol-4-yl)-2-oxopropyl phosphate + L-Glutamate (R03243, EC 2.6.1.9). Catalysed by histidinol-phosphate aminotransferase: I308_101360 (91988218).
8) L-Histidinol phosphate => L-Histidinol. L-Histidinol phosphate + H2O <=> L-Histidinol + Orthophosphate (R03013, EC 3.1.3.15). Catalysed by histidinol-phosphatase (PHP family): I308_102163 (91989021).
9) L-Histidinol => L-Histidinal. L-Histidinol + NAD+ <=> L-Histidinal + NADH + H+ (R03012, EC 1.1.1.23). Catalysed by phosphoribosyl-ATP pyrophosphohydrolase / phosphoribosyl-AMP cyclohydrolase / histidinol dehydrogenase: I308_105380.
10) L-Histidinal => L-Histidine. L-Histidinal + H2O + NAD+ <=> L-Histidine + NADH + H+ (R01163, EC 1.1.1.23). Catalysed by phosphoribosyl-ATP pyrophosphohydrolase / phosphoribosyl-AMP cyclohydrolase / histidinol dehydrogenase: I308_105380.

[Lysine biosynthesis, AAA pathway, 2-oxoglutarate => 2-aminoadipate => lysine (module M00030, complete in this genome)]
1) 2-Oxoglutarate + Acetyl-CoA => (R)-2-Hydroxybutane-1,2,4-tricarboxylate. Acetyl-CoA + H2O + 2-Oxoglutarate <=> (R)-2-Hydroxybutane-1,2,4-tricarboxylate + CoA (R00271, EC 2.3.3.14). Catalysed by homocitrate synthase: I308_100306 (91987164).
2) (R)-2-Hydroxybutane-1,2,4-tricarboxylate => (Z)-But-1-ene-1,2,4-tricarboxylate. (R)-2-Hydroxybutane-1,2,4-tricarboxylate <=> (Z)-But-1-ene-1,2,4-tricarboxylate + H2O (R03444, EC 4.2.1.-). Catalysed by homoaconitase: I308_106087 (91992942).
3) (Z)-But-1-ene-1,2,4-tricarboxylate => Homoisocitrate. Homoisocitrate <=> (Z)-But-1-ene-1,2,4-tricarboxylate + H2O (R04371, EC 4.2.1.36). Catalysed by homoaconitate hydratase: I308_105059 (91991915).
4) Homoisocitrate => 2-Oxoadipate. Homoisocitrate + NAD+ <=> 2-Oxoadipate + CO2 + NADH + H+ (R01934, EC 1.1.1.87). Catalysed by homoisocitrate dehydrogenase: I308_100580 (91987438).
5) 2-Oxoadipate <=> L-2-Aminoadipate. L-2-Aminoadipate + 2-Oxoglutarate <=> 2-Oxoadipate + L-Glutamate (R01939, EC 2.6.1.39). Catalysed by aromatic amino acid aminotransferase I / 2-aminoadipate transaminase: I308_101355 (91988213).
6) L-2-Aminoadipate => L-2-Aminoadipate adenylate. L-2-Aminoadipate + ATP <=> L-2-Aminoadipate adenylate + Diphosphate (R03098, EC 1.2.1.95). Catalysed by L-2-aminoadipate reductase: I308_104486 (91991342).
7) L-2-Aminoadipate adenylate => alpha-Aminoadipoyl-S-acyl enzyme. L-2-Aminoadipate adenylate + Holo-Lys2 <=> alpha-Aminoadipoyl-S-acyl enzyme + AMP (R04863, EC 1.2.1.95). Catalysed by L-2-aminoadipate reductase: I308_104486.
8) alpha-Aminoadipoyl-S-acyl enzyme => L-2-Aminoadipate 6-semialdehyde. alpha-Aminoadipoyl-S-acyl enzyme + NADPH + H+ <=> L-2-Aminoadipate 6-semialdehyde + Holo-Lys2 + NADP+ (R04390, EC 1.2.1.95). Catalysed by L-2-aminoadipate reductase: I308_104486.
9) L-2-Aminoadipate 6-semialdehyde => N6-(L-1,3-Dicarboxypropyl)-L-lysine. N6-(L-1,3-Dicarboxypropyl)-L-lysine + NADP+ + H2O <=> L-Glutamate + L-2-Aminoadipate 6-semialdehyde + NADPH + H+ (R02315, EC 1.5.1.10). Catalysed by spermidine synthase / saccharopine dehydrogenase (NADP+, L-glutamate-forming): I308_104383 (91991239).
10) N6-(L-1,3-Dicarboxypropyl)-L-lysine => L-Lysine. N6-(L-1,3-Dicarboxypropyl)-L-lysine + NAD+ + H2O <=> L-Lysine + 2-Oxoglutarate + NADH + H+ (R00715, EC 1.5.1.7). Catalysed by saccharopine dehydrogenase (NAD+, L-lysine forming): I308_105363 (91992219).

[Glycolysis, core module involving three-carbon compounds (module M00002, complete in this genome)]
1) Glycerone phosphate <=> D-Glyceraldehyde 3-phosphate. D-Glyceraldehyde 3-phosphate <=> Glycerone phosphate (R01015, EC 5.3.1.1). Catalysed by triosephosphate isomerase (TIM): I308_103020 (91989876).
2) D-Glyceraldehyde 3-phosphate <=> 3-Phospho-D-glyceroyl phosphate. D-Glyceraldehyde 3-phosphate + Orthophosphate + NAD+ <=> 3-Phospho-D-glyceroyl phosphate + NADH + H+ (R01061, EC 1.2.1.12). Catalysed by glyceraldehyde 3-phosphate dehydrogenase (phosphorylating): I308_103698 (91990554), I308_104565 (91991421).
3) 3-Phospho-D-glyceroyl phosphate <=> 3-Phospho-D-glycerate. ATP + 3-Phospho-D-glycerate <=> ADP + 3-Phospho-D-glyceroyl phosphate (R01512, EC 2.7.2.3). Catalysed by phosphoglycerate kinase: I308_104266 (91991122).
4) 3-Phospho-D-glycerate <=> 2-Phospho-D-glycerate. 2-Phospho-D-glycerate <=> 3-Phospho-D-glycerate (R01518, EC 5.4.2.12). Catalysed by 2,3-bisphosphoglycerate-independent phosphoglycerate mutase: I308_105033 (91991889).
5) 2-Phospho-D-glycerate <=> Phosphoenolpyruvate. 2-Phospho-D-glycerate <=> Phosphoenolpyruvate + H2O (R00658, EC 4.2.1.11). Catalysed by enolase 1/2/3: I308_102367 (91989224).
6) Phosphoenolpyruvate => Pyruvate. ATP + Pyruvate <=> ADP + Phosphoenolpyruvate (R00200, EC 2.7.1.40). Catalysed by pyruvate kinase: I308_101988 (91988846).

[Threonine biosynthesis, aspartate => homoserine => threonine (module M00018, complete in this genome)]
1) L-Aspartate => 4-Phospho-L-aspartate. ATP + L-Aspartate <=> ADP + 4-Phospho-L-aspartate (R00480, EC 2.7.2.4). Catalysed by aspartate kinase: I308_104740 (91991596).
2) 4-Phospho-L-aspartate => L-Aspartate 4-semialdehyde. L-Aspartate 4-semialdehyde + Orthophosphate + NADP+ <=> 4-Phospho-L-aspartate + NADPH + H+ (R02291, EC 1.2.1.11). Catalysed by aspartate-semialdehyde dehydrogenase: I308_102708 (91989564).
3) L-Aspartate 4-semialdehyde => L-Homoserine. L-Homoserine + NAD+ <=> L-Aspartate 4-semialdehyde + NADH + H+ (R01773, EC 1.1.1.3). Catalysed by homoserine dehydrogenase: I308_105555 (91992410). Alternatively: L-Homoserine + NADP+ <=> L-Aspartate 4-semialdehyde + NADPH + H+ (R01775, EC 1.1.1.3). Catalysed by homoserine dehydrogenase: I308_105555.
4) L-Homoserine => O-Phospho-L-homoserine. ATP + L-Homoserine <=> ADP + O-Phospho-L-homoserine (R01771, EC 2.7.1.39). Catalysed by homoserine kinase: I308_104937 (91991793).
5) O-Phospho-L-homoserine => L-Threonine. O-Phospho-L-homoserine + H2O <=> L-Threonine + Orthophosphate (R01466, EC 4.2.3.1). Catalysed by threonine synthase: I308_102404 (91989261).

[Tryptophan biosynthesis, chorismate => tryptophan (module M00023, complete in this genome)]
1) Chorismate => Anthranilate. Chorismate + Ammonia <=> Anthranilate + Pyruvate + H2O (R00985, EC 4.1.3.27). Catalysed by anthranilate synthase component I: I308_103674 (91990530); anthranilate synthase / indole-3-glycerol phosphate synthase / phosphoribosylanthranilate isomerase: I308_104590 (91991446). Alternatively: Chorismate + L-Glutamine <=> Anthranilate + Pyruvate + L-Glutamate (R00986, EC 4.1.3.27). Catalysed by anthranilate synthase component I: I308_103674; anthranilate synthase / indole-3-glycerol phosphate synthase / phosphoribosylanthranilate isomerase: I308_104590.
2) Anthranilate => N-(5-Phospho-D-ribosyl)anthranilate. Reaction R01073. No gene is listed for this step.
3) N-(5-Phospho-D-ribosyl)anthranilate <=> 1-(2-Carboxyphenylamino)-1-deoxy-D-ribulose 5-phosphate (R03509, EC 5.3.1.24). Catalysed by anthranilate synthase / indole-3-glycerol phosphate synthase / phosphoribosylanthranilate isomerase: I308_104590.
4) 1-(2-Carboxyphenylamino)-1-deoxy-D-ribulose 5-phosphate => Indoleglycerol phosphate. 1-(2-Carboxyphenylamino)-1-deoxy-D-ribulose 5-phosphate <=> Indoleglycerol phosphate + CO2 + H2O (R03508, EC 4.1.1.48). Catalysed by anthranilate synthase / indole-3-glycerol phosphate synthase / phosphoribosylanthranilate isomerase: I308_104590.
5) Indoleglycerol phosphate => L-Tryptophan. L-Serine + Indoleglycerol phosphate <=> L-Tryptophan + D-Glyceraldehyde 3-phosphate + H2O (R02722, EC 4.2.1.20). Catalysed by tryptophan synthase: I308_101086 (91987944).

[Pentose phosphate pathway, non-oxidative phase, fructose-6P => ribose-5P (module M00007, complete in this genome)]
1) D-Fructose 6-phosphate + D-Glyceraldehyde 3-phosphate <=> D-Erythrose 4-phosphate + D-Xylulose 5-phosphate (R01067, EC 2.2.1.1). Catalysed by transketolase: I308_100279 (91987137).
2) D-Erythrose 4-phosphate + D-Fructose 6-phosphate <=> Sedoheptulose 7-phosphate + D-Glyceraldehyde 3-phosphate. Sedoheptulose 7-phosphate + D-Glyceraldehyde 3-phosphate <=> D-Erythrose 4-phosphate + D-Fructose 6-phosphate (R08575, EC 2.2.1.2). Catalysed by transaldolase: I308_101570 (91988428), I308_105321 (91992177).
3) Sedoheptulose 7-phosphate + D-Glyceraldehyde 3-phosphate <=> D-Ribose 5-phosphate + D-Xylulose 5-phosphate (R01641, EC 2.2.1.1). Catalysed by transketolase: I308_100279.
4) D-Xylulose 5-phosphate <=> D-Ribulose 5-phosphate. D-Ribulose 5-phosphate <=> D-Xylulose 5-phosphate (R01529, EC 5.1.3.1). Catalysed by ribulose-phosphate 3-epimerase: I308_101049 (91987907).
5) D-Ribulose 5-phosphate <=> D-Ribose 5-phosphate. D-Ribose 5-phosphate <=> D-Ribulose 5-phosphate (R01056, EC 5.3.1.6). Catalysed by ribose 5-phosphate isomerase A: I308_105483 (91992338); ribose 5-phosphate isomerase B: I308_100898 (91987756).

[Ornithine biosynthesis, glutamate => ornithine (module M00028, complete in this genome)]
1) L-Glutamate => N-Acetyl-L-glutamate. Acetyl-CoA + L-Glutamate <=> CoA + N-Acetyl-L-glutamate (R00259, EC 2.3.1.1). Catalysed by amino-acid N-acetyltransferase: I308_102127 (91988985).
2) N-Acetyl-L-glutamate => N-Acetyl-L-glutamate 5-phosphate. ATP + N-Acetyl-L-glutamate <=> ADP + N-Acetyl-L-glutamate 5-phosphate (R02649, EC 2.7.2.8). Catalysed by N-acetyl-gamma-glutamyl-phosphate reductase / acetylglutamate kinase: I308_103782 (91990638).
3) N-Acetyl-L-glutamate 5-phosphate => N-Acetyl-L-glutamate 5-semialdehyde. N-Acetyl-L-glutamate 5-semialdehyde + Orthophosphate + NADP+ <=> N-Acetyl-L-glutamate 5-phosphate + NADPH + H+ (R03443, EC 1.2.1.38). Catalysed by N-acetyl-gamma-glutamyl-phosphate reductase / acetylglutamate kinase: I308_103782.
4) N-Acetyl-L-glutamate 5-semialdehyde => N-Acetylornithine. N-Acetylornithine + 2-Oxoglutarate <=> N-Acetyl-L-glutamate 5-semialdehyde + L-Glutamate (R02283, EC 2.6.1.11). Catalysed by acetylornithine aminotransferase: I308_101115 (91987973).
5) N-Acetylornithine => L-Ornithine. Reaction R00669 or R02282. No gene is listed for this step.

[Citrate cycle, first carbon oxidation, oxaloacetate => 2-oxoglutarate (module M00010, complete in this genome)]
1) Oxaloacetate + Acetyl-CoA => Citrate. Citrate + CoA <=> Acetyl-CoA + H2O + Oxaloacetate (R00351, EC 2.3.3.1). Catalysed by citrate synthase: I308_102951 (91989807).
2) Citrate => Isocitrate. Citrate <=> cis-Aconitate + H2O (R01325, EC 4.2.1.3). Catalysed by aconitate hydratase: I308_100444 (91987302), I308_104337 (91991193). Then: Isocitrate <=> cis-Aconitate + H2O (R01900, EC 4.2.1.3). Catalysed by aconitate hydratase: I308_100444, I308_104337. Alternatively: Citrate <=> Isocitrate (R01324, EC 4.2.1.3). Catalysed by aconitate hydratase: I308_100444, I308_104337.
3) Isocitrate => 2-Oxoglutarate. Isocitrate + NADP+ <=> Oxalosuccinate + NADPH + H+ (R01899, EC 1.1.1.42). Catalysed by isocitrate dehydrogenase: I308_101468 (91988326). Then: Oxalosuccinate <=> 2-Oxoglutarate + CO2 (R00268, EC 1.1.1.42). Catalysed by isocitrate dehydrogenase: I308_101468. Alternatively: Isocitrate + NADP+ <=> 2-Oxoglutarate + CO2 + NADPH + H+ (R00267, EC 1.1.1.42). Catalysed by isocitrate dehydrogenase: I308_101468. Alternatively: Isocitrate + NAD+ <=> 2-Oxoglutarate + CO2 + NADH + H+ (R00709, EC 1.1.1.41). Catalysed by isocitrate dehydrogenase (NAD+): I308_101256 (91988114), I308_105557 (91992412).

[Tyrosine biosynthesis, chorismate => HPP => tyrosine (module M00025, complete in this genome)]
1) Chorismate <=> Prephenate (R01715, EC 5.4.99.5). Catalysed by chorismate mutase: I308_106185 (91993040).
2) Prephenate => 3-(4-Hydroxyphenyl)pyruvate. Prephenate + NADP+ <=> 3-(4-Hydroxyphenyl)pyruvate + CO2 + NADPH + H+ (R01730, EC 1.3.1.13). Catalysed by prephenate dehydrogenase (NADP+): I308_105333 (91992189).
3) 3-(4-Hydroxyphenyl)pyruvate => L-Tyrosine. L-Tyrosine + 2-Oxoglutarate <=> 3-(4-Hydroxyphenyl)pyruvate + L-Glutamate (R00734, EC 2.6.1.1, 2.6.1.5, 2.6.1.57, 2.6.1.9). Catalysed by histidinol-phosphate aminotransferase: I308_101360; aromatic amino acid aminotransferase I / 2-aminoadipate transaminase: I308_101355; aspartate aminotransferase, mitochondrial: I308_106171 (91993026), I308_106229 (91993084).

[Proline biosynthesis, glutamate => proline (module M00015, complete in this genome)]
1) L-Glutamate => L-Glutamyl 5-phosphate. ATP + L-Glutamate <=> ADP + L-Glutamyl 5-phosphate (R00239, EC 2.7.2.11). Catalysed by glutamate 5-kinase: I308_105729 (91992584).
2) L-Glutamyl 5-phosphate => L-Glutamate 5-semialdehyde. L-Glutamate 5-semialdehyde + Orthophosphate + NADP+ <=> L-Glutamyl 5-phosphate + NADPH + H+ (R03313, EC 1.2.1.41). Catalysed by glutamate-5-semialdehyde dehydrogenase: I308_100058 (91986916).
3) L-Glutamate 5-semialdehyde => (S)-1-Pyrroline-5-carboxylate. L-Glutamate 5-semialdehyde <=> (S)-1-Pyrroline-5-carboxylate + H2O (R03314). Non-enzymatic.
4) (S)-1-Pyrroline-5-carboxylate => L-Proline. L-Proline + NADP+ <=> (S)-1-Pyrroline-5-carboxylate + NADPH + H+ (R01251, EC 1.5.1.2). Catalysed by pyrroline-5-carboxylate reductase: I308_103932 (91990788).

[Arginine biosynthesis, ornithine => arginine (module M00844, complete in this genome)]
1) Carbamoyl phosphate + L-Ornithine => L-Citrulline. Carbamoyl phosphate + L-Ornithine <=> Orthophosphate + L-Citrulline (R01398, EC 2.1.3.3). Catalysed by ornithine carbamoyltransferase: I308_102113 (91988971).
2) L-Citrulline + L-Aspartate => N-(L-Arginino)succinate. ATP + L-Citrulline + L-Aspartate <=> AMP + Diphosphate + N-(L-Arginino)succinate (R01954, EC 6.3.4.5). Catalysed by argininosuccinate synthase: I308_106576 (91993431).
3) N-(L-Arginino)succinate => L-Arginine + Fumarate. N-(L-Arginino)succinate <=> Fumarate + L-Arginine (R01086, EC 4.3.2.1). Catalysed by argininosuccinate lyase: I308_102126 (91988984).

[Cysteine biosynthesis, homocysteine + serine => cysteine (module M00338, complete in this genome)]
1) L-Serine + L-Homocysteine => L-Cystathionine. L-Serine + L-Homocysteine <=> L-Cystathionine + H2O (R01290, EC 4.2.1.22). Catalysed by cystathionine beta-synthase: I308_101099 (91987957).
2) L-Cystathionine => L-Cysteine. L-Cystathionine + H2O <=> L-Cysteine + Ammonia + 2-Oxobutanoate (R01001, EC 4.4.1.1). Catalysed by cystathionine gamma-lyase: I308_106324 (91993179).

[Methionine biosynthesis, aspartate => homoserine => methionine (module M00017, partly present)]
1) L-Aspartate => 4-Phospho-L-aspartate. Reaction R00480 (I308_104740), as in step 1 of module M00018.
2) 4-Phospho-L-aspartate => L-Aspartate 4-semialdehyde. Reaction R02291 (I308_102708), as in step 2 of module M00018.
3) L-Aspartate 4-semialdehyde => L-Homoserine. Reaction R01773 (I308_105555), as in step 3 of module M00018. Alternatively: Reaction R01775 (I308_105555), as in step 3 of module M00018.
4) L-Homoserine => O-Succinyl-L-homoserine. Succinyl-CoA + L-Homoserine <=> CoA + O-Succinyl-L-homoserine (R01777, EC 2.3.1.46). Catalysed by homoserine O-acetyltransferase/O-succinyltransferase: I308_100198 (91987056).
5) O-Succinyl-L-homoserine => L-Cystathionine. O-Succinyl-L-homoserine + L-Cysteine <=> L-Cystathionine + Succinate (R03260, EC 2.5.1.48). Catalysed by cystathionine gamma-synthase: I308_101788 (91988646).
6) From the product of step 3: L-Homoserine => O-Phospho-L-homoserine. Reaction R01771 (I308_104937), as in step 4 of module M00018.
7) O-Phospho-L-homoserine => L-Cystathionine. Reaction R13363. No gene is listed for this step.
8) L-Cystathionine => L-Homocysteine. Reaction R01286. No gene is listed for this step.
9) L-Homocysteine => L-Methionine. 5-Methyltetrahydropteroyltri-L-glutamate + L-Homocysteine <=> Tetrahydropteroyltri-L-glutamate + L-Methionine (R04405, EC 2.1.1.14). Catalysed by 5-methyltetrahydropteroyltriglutamate--homocysteine methyltransferase: I308_105231 (91992087).

[Serine biosynthesis, glycerate-3P => serine (module M00020, partly present)]
1) 3-Phospho-D-glycerate <=> 3-Phosphonooxypyruvate. 3-Phospho-D-glycerate + NAD+ <=> 3-Phosphonooxypyruvate + NADH + H+ (R01513, EC 1.1.1.95). Catalysed by D-3-phosphoglycerate dehydrogenase / 2-oxoglutarate reductase: I308_100953 (91987811).
2) 3-Phosphonooxypyruvate <=> O-Phospho-L-serine. O-Phospho-L-serine + 2-Oxoglutarate <=> 3-Phosphonooxypyruvate + L-Glutamate (R04173, EC 2.6.1.52). Catalysed by phosphoserine aminotransferase: I308_105742 (91992597).
3) O-Phospho-L-serine => L-Serine. Reaction R00582. No gene is listed for this step.

[Formaldehyde assimilation, ribulose monophosphate pathway (module M00345, partly present)]
1) D-Ribulose 5-phosphate + Formaldehyde <=> D-arabino-Hex-3-ulose 6-phosphate. Reaction R05338. No gene is listed for this step.
2) D-arabino-Hex-3-ulose 6-phosphate <=> D-Fructose 6-phosphate. Reaction R05339. No gene is listed for this step.
3) D-Fructose 6-phosphate <=> D-Fructose 1,6-bisphosphate. ATP + D-Fructose 6-phosphate <=> ADP + D-Fructose 1,6-bisphosphate (R00756, EC 2.7.1.11). Catalysed by 6-phosphofructokinase 1: I308_100744 (91987602).
4) D-Fructose 1,6-bisphosphate <=> D-Glyceraldehyde 3-phosphate. D-Fructose 1,6-bisphosphate <=> Glycerone phosphate + D-Glyceraldehyde 3-phosphate (R01068, EC 4.1.2.13). Catalysed by fructose-bisphosphate aldolase, class II: I308_101854 (91988712), I308_106751 (91993604).

[Further reactions]
L-Aspartate 4-semialdehyde => (2S,4S)-4-Hydroxy-2,3,4,5-tetrahydrodipicolinate. L-Aspartate 4-semialdehyde + Pyruvate <=> (2S,4S)-4-Hydroxy-2,3,4,5-tetrahydrodipicolinate + H2O (R10147, EC 4.3.3.7). Catalysed by 4-hydroxy-tetrahydrodipicolinate synthase: I308_105610 (91992465).
Phosphoenolpyruvate + D-Erythrose 4-phosphate => 2-Dehydro-3-deoxy-D-arabino-heptonate 7-phosphate. Phosphoenolpyruvate + D-Erythrose 4-phosphate + H2O <=> 2-Dehydro-3-deoxy-D-arabino-heptonate 7-phosphate + Orthophosphate (R01826, EC 2.5.1.54). Catalysed by 3-deoxy-7-phosphoheptulonate synthase: I308_100017 (91986875), I308_102098 (91988956), I308_105478 (91992333).
5-O-(1-Carboxyvinyl)-3-phosphoshikimate => Chorismate. 5-O-(1-Carboxyvinyl)-3-phosphoshikimate <=> Chorismate + Orthophosphate (R01714, EC 4.2.3.5). Catalysed by chorismate synthase: I308_105961 (91992816).
L-Threonine => 2-Oxobutanoate. L-Threonine <=> 2-Oxobutanoate + Ammonia (R00996, EC 4.3.1.19). Catalysed by threonine dehydratase: I308_105141 (91991997); L-serine/L-threonine ammonia-lyase: I308_103278 (91990134), I308_105022 (91991878).
L-Methionine => S-Adenosyl-L-methionine. Orthophosphate + Diphosphate + S-Adenosyl-L-methionine <=> ATP + L-Methionine + H2O (R00177, EC 2.5.1.6). Catalysed by S-adenosylmethionine synthetase: I308_101313 (91988171), I308_102518 (91989375).
L-Arginine => L-Ornithine + Urea. L-Arginine + H2O <=> L-Ornithine + Urea (R00551, EC 3.5.3.1). Catalysed by arginase: I308_104447 (91991303).
D-erythro-3-Methylmalate => 2-Oxobutanoate. 2-Oxobutanoate + CO2 + NADH + H+ <=> D-erythro-3-Methylmalate + NAD+ (R00994, EC 1.1.1.85). Catalysed by 3-isopropylmalate dehydrogenase: I308_101285 (91988143).
Phenylpyruvate => L-Phenylalanine. L-Phenylalanine + 2-Oxoglutarate <=> Phenylpyruvate + L-Glutamate (R00694, EC 2.6.1.1, 2.6.1.5, 2.6.1.57, 2.6.1.9). Catalysed by histidinol-phosphate aminotransferase: I308_101360; aromatic amino acid aminotransferase I / 2-aminoadipate transaminase: I308_101355; aspartate aminotransferase, mitochondrial: I308_106171, I308_106229.
O-Acetyl-L-serine + Hydrogen sulfide => L-Cysteine. O-Acetyl-L-serine + Hydrogen sulfide <=> L-Cysteine + Acetate (R00897, EC 2.5.1.47). Catalysed by cysteine synthase: I308_100098 (91986956), I308_105947 (91992802).
D-Ribose 5-phosphate => 5-Phospho-alpha-D-ribose 1-diphosphate. ATP + D-Ribose 5-phosphate <=> AMP + 5-Phospho-alpha-D-ribose 1-diphosphate (R01049, EC 2.7.6.1). Catalysed by ribose-phosphate pyrophosphokinase: I308_104244 (91991100), I308_104530 (91991386).
Pyruvate => Oxaloacetate. ATP + Pyruvate + HCO3- <=> ADP + Orthophosphate + Oxaloacetate (R00344, EC 6.4.1.1). Catalysed by pyruvate carboxylase: I308_103940 (91990796).
3-Methyl-2-oxobutanoic acid => alpha-Isopropylmalate. alpha-Isopropylmalate + CoA <=> Acetyl-CoA + 3-Methyl-2-oxobutanoic acid + H2O (R01213, EC 2.3.3.13). Catalysed by 2-isopropylmalate synthase: I308_105829 (91992684).
alpha-Isopropylmalate => (2R,3S)-3-Isopropylmalate. (2R,3S)-3-Isopropylmalate <=> alpha-Isopropylmalate (R10170, EC 4.2.1.33). Catalysed by 3-isopropylmalate dehydratase: I308_102744 (91989600).
(2R,3S)-3-Isopropylmalate => 4-Methyl-2-oxopentanoate. (2R,3S)-3-Isopropylmalate + NAD+ <=> 4-Methyl-2-oxopentanoate + CO2 + NADH + H+ (R10052, EC 1.1.1.85). Catalysed by 3-isopropylmalate dehydrogenase: I308_101285.
L-Aspartate <=> Oxaloacetate. L-Aspartate + 2-Oxoglutarate <=> Oxaloacetate + L-Glutamate (R00355, EC 2.6.1.1). Catalysed by aspartate aminotransferase, mitochondrial: I308_106171, I308_106229.
L-Aspartate => L-Asparagine. ATP + L-Aspartate + L-Glutamine + H2O <=> AMP + Diphosphate + L-Asparagine + L-Glutamate (R00578, EC 6.3.5.4). Catalysed by asparagine synthase (glutamine-hydrolysing): I308_105768 (91992623).
L-Glutamate => L-Glutamine. ATP + L-Glutamate + Ammonia <=> ADP + Orthophosphate + L-Glutamine (R00253, EC 6.3.1.2). Catalysed by glutamine synthetase: I308_101022 (91987880), I308_101279 (91988137).
L-Threonine <=> Glycine. L-Threonine <=> Glycine + Acetaldehyde (R00751, EC 4.1.2.48). Catalysed by threonine aldolase: I308_102150 (91989008).
Glycine <=> L-Serine. 5,10-Methylenetetrahydrofolate + Glycine + H2O <=> Tetrahydrofolate + L-Serine (R00945, EC 2.1.2.1). Catalysed by glycine hydroxymethyltransferase: I308_100821 (91987679).
L-Serine => Pyruvate. L-Serine <=> Pyruvate + Ammonia (R00220, EC 4.3.1.17, 4.3.1.19). Catalysed by threonine dehydratase: I308_105141; L-serine/L-threonine ammonia-lyase: I308_103278, I308_105022.
L-2-Aminoadipate => L-2-Aminoadipate 6-semialdehyde. L-2-Aminoadipate 6-semialdehyde + NADP+ + AMP + Diphosphate <=> L-2-Aminoadipate + NADPH + H+ + ATP (R11679, EC 1.2.1.95). Catalysed by L-2-aminoadipate reductase: I308_104486.
2-Oxoglutarate <=> L-Glutamate. L-Alanine + 2-Oxoglutarate <=> Pyruvate + L-Glutamate (R00258, EC 2.6.1.2). Catalysed by alanine transaminase: I308_104346 (91991202).
(S)-1-Pyrroline-5-carboxylate => L-Proline. L-Proline + NAD+ <=> (S)-1-Pyrroline-5-carboxylate + NADH + H+ (R01248, EC 1.5.1.2). Catalysed by pyrroline-5-carboxylate reductase: I308_103932.
O-Phospho-L-serine => L-Cysteine. O-Phospho-L-serine + Hydrogen sulfide <=> L-Cysteine + Orthophosphate (R07274, EC 2.5.1.47). Catalysed by cysteine synthase: I308_100098, I308_105947.
L-Histidinol => L-Histidine. L-Histidinol + 2 NAD+ + H2O <=> L-Histidine + 2 NADH + 2 H+ (R01158, EC 1.1.1.23). Catalysed by phosphoribosyl-ATP pyrophosphohydrolase / phosphoribosyl-AMP cyclohydrolase / histidinol dehydrogenase: I308_105380.
L-Leucine <=> 4-Methyl-2-oxopentanoate. L-Leucine + 2-Oxoglutarate <=> 4-Methyl-2-oxopentanoate + L-Glutamate (R01090, EC 2.6.1.42). Catalysed by branched-chain amino acid aminotransferase: I308_106004, I308_106410.

[Other genes on the map]
I308_105639 (91992494): glutamate synthase (NADH) [K00264; EC 1.4.1.14]

[Modules complete in this genome]
Valine/isoleucine biosynthesis, pyruvate => valine / 2-oxobutanoate => isoleucine (M00019)
Shikimate pathway, phosphoenolpyruvate + erythrose-4P => chorismate (M00022)
Tryptophan biosynthesis, chorismate => tryptophan (M00023)
Tyrosine biosynthesis, chorismate => HPP => tyrosine (M00025)
Histidine biosynthesis, PRPP => histidine (M00026)
Ornithine biosynthesis, glutamate => ornithine (M00028)
Lysine biosynthesis, AAA pathway, 2-oxoglutarate => 2-aminoadipate => lysine (M00030)
Cysteine biosynthesis, homocysteine + serine => cysteine (M00338)
Citrate cycle, first carbon oxidation, oxaloacetate => 2-oxoglutarate (M00010)
Glycolysis, core module involving three-carbon compounds (M00002)
PRPP biosynthesis, ribose-5P => PRPP (M00005)
Lysine biosynthesis, 2-oxoglutarate => 2-oxoadipate (M00433)
Pentose phosphate pathway, non-oxidative phase, fructose-6P => ribose-5P (M00007)
Proline biosynthesis, glutamate => proline (M00015)
Threonine biosynthesis, aspartate => homoserine => threonine (M00018)
Isoleucine biosynthesis, threonine => 2-oxobutanoate => isoleucine (M00570)
Leucine biosynthesis, 2-oxoisovalerate => 2-oxoisocaproate (M00432)
Arginine biosynthesis, ornithine => arginine (M00844)
